YL27 (AGStecher/OMM12-Resource): PWY-8148
Organism: an organism or community that the file does not name
6 reactions and 1 gene.

1. ATP:NAD+ 2'-phosphotransferase, EC 2.7.1.23
   ATP + NAD -> H+ + ADP + NADP  (cytosol)
   Genes: QQR10007_1

2. NAD kinase (GTP), EC 2.7.1.23
   NAD + GTP -> H+ + NADP + GDP  (cytosol)
   Genes: QQR10007_1

3. NAD kinase (dATP), EC 2.7.1.23
   NAD + dATP -> H+ + NADP + dADP  (cytosol)
   Genes: QQR10007_1

4. NAD kinase (dGTP), EC 2.7.1.23
   NAD + dGTP -> H+ + NADP + dGDP  (cytosol)
   Genes: QQR10007_1

5. NAD kinase (dCTP), EC 2.7.1.23
   NAD + dCTP -> H+ + NADP + dCDP  (cytosol)
   Genes: QQR10007_1

6. NAD kinase (dTTP), EC 2.7.1.23
   NAD + TTP -> H+ + NADP + dTDP  (cytosol)
   Genes: QQR10007_1